One subsystem of EMBL GEMs Bacillus pseudomycoides DSM 12442, a genome-scale metabolic model of Bacillus pseudomycoides DSM 12442: 104 reactions and 126 genes.
The model file names no subsystems; reactions are grouped by the subsystem or pathway that their identifiers have in BiGG, VMH, KEGG or MetaCyc, so a group may be only a fragment of its pathway.

1. Acyl-carrier protein synthase, EC 2.7.8.7
   Apoprotein + CoA -> Acyl carrier protein + H+ + Adenosine 3',5'-bisphosphate  (cytosol)
   Genes: acpS or WP_006096421.1 or BPMYX0001_RS24550

2. 4-amino-4-deoxychorismate synthase, EC 2.6.1.85
   Chorismate + L-Glutamine -> 4-amino-4-deoxychorismate + L-Glutamate  (cytosol)
   Genes: trpE and pabA

3. 4-aminobenzoate synthase, EC 4.1.3.38
   4-amino-4-deoxychorismate -> 4-Aminobenzoate + H+ + Pyruvate  (cytosol)
   Genes: mltG or pabC

4. 1-deoxy-D-xylulose 5-phosphate synthase, EC 2.2.1.7
   Glyceraldehyde 3-phosphate + H+ + Pyruvate -> CO2 + 1-deoxy-D-xylulose 5-phosphate  (cytosol)
   Genes: dxs

5. 1-deoxy-D-xylulose reductoisomerase, EC 1.1.1.267
   1-deoxy-D-xylulose 5-phosphate + H+ + NADPH -> 2-C-methyl-D-erythritol 4-phosphate + NADP+  (cytosol)
   Genes: dxr or WP_006097718.1 or WP_095995507.1

6. 2-C-methyl-D-erythritol 4-phosphate cytidylyltransferase, EC 2.7.7.60
   2-C-methyl-D-erythritol 4-phosphate + CTP + H+ -> 4-(cytidine 5'-diphospho)-2-C-methyl-D-erythritol + Diphosphate  (cytosol)
   Genes: ispD

7. 4-(cytidine 5'-diphospho)-2-C-methyl-D-erythritol kinase, EC 2.7.1.148
   4-(cytidine 5'-diphospho)-2-C-methyl-D-erythritol + ATP -> 2-phospho-4-(cytidine 5'-diphospho)-2-C-methyl-D-erythritol + ADP + H+  (cytosol)
   Genes: WP_016116904.1

8. 2-C-methyl-D-erythritol 2,4-cyclodiphosphate synthase, EC 4.6.1.12
   2-phospho-4-(cytidine 5'-diphospho)-2-C-methyl-D-erythritol -> 2-C-methyl-D-erythritol 2,4-cyclodiphosphate + CMP  (cytosol)
   Genes: ispF

9. 2C-methyl-D-erythritol 2,4 cyclodiphosphate dehydratase
   2-C-methyl-D-erythritol 2,4-cyclodiphosphate + NADH -> 1-hydroxy-2-methyl-2-(E)-butenyl 4-diphosphate + H2O + NAD+  (cytosol)
   Genes: WP_003200344.1

10. 1-hydroxy-2-methyl-2-(E)-butenyl 4-diphosphate reductase (dmpp), EC 1.17.1.2
   H+ + 1-hydroxy-2-methyl-2-(E)-butenyl 4-diphosphate + NADH -> Dimethylallyl diphosphate + H2O + NAD+  (cytosol)
   Genes: BPMYX0001_RS18430 or rpsA

11. Dimethylallyltranstransferase, EC 2.5.1.1
   Dimethylallyl diphosphate + Isopentenyl diphosphate -> Geranyl diphosphate + Diphosphate  (cytosol)
   Genes: BPMYX0001_RS17925

12. Geranyltranstransferase, EC 2.5.1.10
   Geranyl diphosphate + Isopentenyl diphosphate -> Farnesyl diphosphate + Diphosphate  (cytosol)
   Genes: BPMYX0001_RS17925

13. Octaprenyl pyrophosphate synthase, EC 2.5.1.90
   Farnesyl diphosphate + 5 Isopentenyl diphosphate -> All-trans-Octaprenyl diphosphate + 5 Diphosphate  (cytosol)

14. 1,4-dihydroxy-2-naphthoate octaprenyltransferase
   1,4-Dihydroxy-2-naphthoate + All-trans-Octaprenyl diphosphate -> 2-Demethylmenaquinone 8 + CO2 + H+ + Diphosphate  (cytosol)

15. S-adenosylmethione:2-demethylmenaquinone methyltransferase
   2-Demethylmenaquinone 8 + S-Adenosyl-L-methionine -> S-Adenosyl-L-homocysteine + H+ + Menaquinone 8  (cytosol)
   Genes: BPMYX0001_RS14350 or rraA

16. Undecaprenyl diphosphate synthase, EC 2.5.1, 2.5.1.31, 2.5.1.
   Farnesyl diphosphate + 8 Isopentenyl diphosphate -> 8 Diphosphate + Undecaprenyl diphosphate  (cytosol)

17. Isopentenyl-diphosphate D-isomerase, EC 5.3.3.2
   Isopentenyl diphosphate <-> Dimethylallyl diphosphate  (cytosol)
   Genes: fni or BPMYX0001_RS08745

18. 1-hydroxy-2-methyl-2-(E)-butenyl 4-diphosphate reductase (ipdp), EC 1.17.1.2
   H+ + 1-hydroxy-2-methyl-2-(E)-butenyl 4-diphosphate + NADH -> H2O + Isopentenyl diphosphate + NAD+  (cytosol)
   Genes: BPMYX0001_RS18430 or rpsA

19. Thiazole phosphate synthesis
   ATP + L-Cysteine + 1-deoxy-D-xylulose 5-phosphate + L-Tyrosine -> 4-Methyl-5-(2-phosphoethyl)-thiazole + L-Alanine + AMP + CO2 + H+ + H2O + Diphosphate + 4-Hydroxy-benzyl alcohol  (cytosol)
   Genes: thiI and BPMYX0001_RS03340

20. Thiamine-phosphate diphosphorylase, EC 2.5.1.3
   2-Methyl-4-amino-5-hydroxymethylpyrimidine diphosphate + 4-Methyl-5-(2-phosphoethyl)-thiazole + H+ -> Diphosphate + Thiamin monophosphate  (cytosol)
   Genes: thiE or tenI

21. Thiamine-phosphate kinase, EC 2.7.4.16
   ATP + Thiamin monophosphate -> ADP + Thiamine diphosphate  (cytosol)
   Genes: thiI

22. Thiamin pyrophosphatase, EC 3.6.1.15
   H2O + Thiamine diphosphate -> H+ + Phosphate + Thiamin monophosphate  (cytosol)
   Genes: BPMYX0001_RS09055

23. Dihydrofolate synthase, EC 6.3.2.17
   ATP + Dihydropteroate + L-Glutamate -> ADP + 7,8-Dihydrofolate + H+ + Phosphate  (cytosol)
   Genes: BPMYX0001_RS19135

24. Dihydrofolate reductase, EC 1.5.1.3
   7,8-Dihydrofolate + H+ + NADPH <-> NADP+ + 5,6,7,8-Tetrahydrofolate  (cytosol)
   Genes: BPMYX0001_RS09840 or BPMYX0001_RS26600

25. Glutamyl-tRNA synthetase, EC 6.1.1.24
   ATP + L-Glutamate + TRNA (Glu) -> AMP + L-Glutamyl-tRNA(Glu) + Diphosphate  (cytosol)
   Genes: gltX

26. Glutamyl-tRNA reductase, EC 1.2.1.70
   L-Glutamyl-tRNA(Glu) + H+ + NADPH -> L-Glutamate 1-semialdehyde + NADP+ + TRNA (Glu)  (cytosol)
   Genes: hemA

27. Glutamate-1-semialdehyde aminotransferase, EC 5.4.3.8
   L-Glutamate 1-semialdehyde <-> 5-Amino-4-oxopentanoate  (cytosol)
   Genes: hemL or WP_078211757.1

28. Porphobilinogen synthase, EC 4.2.1.24
   2 5-Amino-4-oxopentanoate -> H+ + 2 H2O + Porphobilinogen  (cytosol)
   Genes: hemB

29. Hydroxymethylbilane synthase, EC 4.3.1.8
   H2O + 4 Porphobilinogen -> Hydroxymethylbilane + 4 Ammonium  (cytosol)
   Genes: hemC

30. Uroporphyrinogen-III synthase, EC 4.2.1.75
   Hydroxymethylbilane -> H2O + Uroporphyrinogen III  (cytosol)

31. Uroporphyrinogen decarboxylase (uroporphyrinogen III), EC 4.1.1.37
   4 H+ + Uroporphyrinogen III -> 4 CO2 + Coproporphyrinogen III  (cytosol)
   Genes: hemE

32. Coproporphyrinogen oxidase (O2 required), EC 1.3.3.3
   Coproporphyrinogen III + 2 H+ + O2 -> 2 CO2 + 2 H2O + Protoporphyrinogen IX  (cytosol)
   Genes: BPMYX0001_RS03870 or hemW

33. Protoporphyrinogen oxidase (aerobic), EC 1.3.3.4
   1.5 O2 + Protoporphyrinogen IX -> 3 H2O + Protoporphyrin  (cytosol)
   Genes: hemY or prmC or BPMYX0001_RS10700

34. Ferrochelatase, EC 4.99.1.1
   Fe2+ + Protoporphyrin -> 2 H+ + Protoheme  (cytosol)

35. S-adenosylmethione:2-demthylmenaquinole methyltransferase (menaquinone 8), EC 2.1.1.163
   2-Demethylmenaquinol 8 + S-Adenosyl-L-methionine -> S-Adenosyl-L-homocysteine + H+ + Menaquinol 8  (cytosol)
   Genes: BPMYX0001_RS14350 or BPMYX0001_RS27820

36. 5-amino-6-(5-phosphoribosylamino)uracil reductase, EC 1.1.1.193
   5-Amino-6-(5'-phosphoribosylamino)uracil + H+ + NADPH -> 5-Amino-6-(5'-phosphoribitylamino)uracil + NADP+  (cytosol)
   Genes: ribD

37. Pyrimidine phosphatase, EC 3.1.3.-
   5-Amino-6-(5'-phosphoribitylamino)uracil + H2O -> 4-(1-D-Ribitylamino)-5-aminouracil + Phosphate  (cytosol)

38. Riboflavin synthase, EC 2.5.1.78
   4-(1-D-Ribitylamino)-5-aminouracil + 3,4-dihydroxy-2-butanone 4-phosphate -> 6,7-Dimethyl-8-(1-D-ribityl)lumazine + 2 H2O + Phosphate  (cytosol)
   Genes: ribH or (ribH and ribE)

39. Riboflavin synthase, EC 2.5.1.9
   2 6,7-Dimethyl-8-(1-D-ribityl)lumazine -> 4-(1-D-Ribitylamino)-5-aminouracil + Riboflavin  (cytosol)
   Genes: ribH or (ribH and ribE)

40. Riboflavin kinase, EC 2.7.1.26
   ATP + Riboflavin -> ADP + FMN + H+  (cytosol)
   Genes: BPMYX0001_RS09215 or ribF

41. FMN adenylyltransferase, EC 2.7.7.2
   ATP + FMN + H+ -> FAD + Diphosphate  (cytosol)
   Genes: BPMYX0001_RS09215 or ribF

42. FMN reductase, EC 1.5.1.42
   FMN + H+ + NADH -> Reduced FMN + NAD+  (cytosol)
   Genes: BPMYX0001_RS15140

43. Aspartate 1-decarboxylase, EC 4.1.1.15
   L-Aspartate + H+ -> Beta-Alanine + CO2  (cytosol)
   Genes: panD or BPMYX0001_RS21700

44. Pantothenate synthase, EC 6.3.2.1
   Beta-Alanine + ATP + (R)-Pantoate -> AMP + H+ + (R)-Pantothenate + Diphosphate  (cytosol)
   Genes: panC

45. Pantothenate kinase, EC 2.7.1.33
   ATP + (R)-Pantothenate -> D-4'-Phosphopantothenate + ADP + H+  (cytosol)
   Genes: BPMYX0001_RS00285 or coaW

46. Phosphopantothenate-cysteine ligase, EC 6.3.2.5
   D-4'-Phosphopantothenate + CTP + L-Cysteine -> N-((R)-4-Phosphopantothenoyl)-L-cysteine + CMP + H+ + Diphosphate  (cytosol)
   Genes: BPMYX0001_RS12155

47. Phosphopantothenoylcysteine decarboxylase, EC 4.1.1.36
   N-((R)-4-Phosphopantothenoyl)-L-cysteine + H+ -> CO2 + Pantetheine 4'-phosphate  (cytosol)
   Genes: BPMYX0001_RS12155 or coaBC

48. Pantetheine-phosphate adenylyltransferase, EC 2.7.7.3
   ATP + H+ + Pantetheine 4'-phosphate -> Dephospho-CoA + Diphosphate  (cytosol)
   Genes: coaD

49. Dephospho-CoA kinase, EC 2.7.1.24
   ATP + Dephospho-CoA -> ADP + CoA + H+  (cytosol)
   Genes: BPMYX0001_RS11180 or coaE

50. L-aspartate oxidase, EC 1.4.3.16
   L-Aspartate + O2 -> H+ + Hydrogen peroxide + Iminoaspartate  (cytosol)
   Genes: nadB

51. Quinolinate synthase, EC 2.5.1.72
   Dihydroxyacetone phosphate + Iminoaspartate -> 2 H2O + Phosphate + Quinolinate  (cytosol)
   Genes: nadA

52. Nicotinate-nucleotide diphosphorylase (carboxylating), EC 2.4.2.19
   2 H+ + 5-Phospho-alpha-D-ribose 1-diphosphate + Quinolinate -> CO2 + Nicotinate D-ribonucleotide + Diphosphate  (cytosol)
   Genes: nadC

53. Biotin synthase, EC 2.8.1.6
   Dethiobiotin + 2 Sulfur <-> Biotin + Hydrogen sulfide  (cytosol)

54. Chorismate pyruvate lyase, EC 4.1.3.40
   Chorismate -> 4-Hydroxybenzoate + Pyruvate  (cytosol)
   Genes: trpC

55. Cyclic pyranopterin monophosphate synthase, EC 4.1.99.18
   GTP + H2O -> Cyclic pyranopterin monophosphate + Diphosphate  (cytosol)
   Genes: moaC and moaA

56. Molybdopterin synthase
   Cyclic pyranopterin monophosphate + Cu2+ + 2 MoaD Protein with thiocarboxylate -> 5 H+ + 2 MoaD Protein with carboxylate + Molybdopterin  (cytosol)
   Genes: moaD and BPMYX0001_RS20385

57. Molybdopterin synthase sulfurylase
   ATP + H+ + MoaD Protein with carboxylate -> MoaD Protein with bound AMP + Diphosphate  (cytosol)
   Genes: BPMYX0001_RS16265

58. MoaD sulfuration (nadh, assumed)
   IscS with bound sulfur + MoaD Protein with bound AMP + NADH -> AMP + IscS sulfur acceptor protein + MoaD Protein with thiocarboxylate + NAD+  (cytosol)
   Genes: moaD and BPMYX0001_RS18860

59. ISC Cysteine desulfuration
   L-Cysteine + IscS sulfur acceptor protein -> L-Alanine + IscS with bound sulfur  (cytosol)
   Genes: BPMYX0001_RS18860

60. ISC [2Fe-2S] regeneration
   [2Fe-1S] desulfurated iron-sulfur cluster + IscS with bound sulfur + IscU scaffold protein -> 4 H+ + IscS sulfur acceptor protein + IscU with bound [2Fe-2S] cluster  (cytosol)
   Genes: (BPMYX0001_RS21445 and BPMYX0001_RS18860) or (BPMYX0001_RS18860 and sufU)

61. ISC [2Fe-2S] Synthesis II
   FADH2 + 2 Fe2+ + 2 IscS with bound sulfur + IscU with bound [2Fe-2S] cluster -> FAD + 6 H+ + 2 IscS sulfur acceptor protein + IscU with two bound [2Fe-2S] clusters  (cytosol)
   Genes: BPMYX0001_RS21445 and BPMYX0001_RS18860

62. ISC [4Fe-4S] Reduction
   FADH2 + 2 H+ + IscU with two bound [2Fe-2S] clusters -> FAD + IscU with bound [4Fe-4S] cluster  (cytosol)
   Genes: sufU or (BPMYX0001_RS21445 and BPMYX0001_RS18860)

63. ISC [4Fe-4S] Transfer
   4 H+ + IscU with bound [4Fe-4S] cluster -> [4Fe-4S] iron-sulfur cluster + IscU scaffold protein  (cytosol)
   Genes: (BPMYX0001_RS21445 and BPMYX0001_RS18860) or (BPMYX0001_RS21400 and sufU)

64. Iron-sulfur cluster damage (peroxide, spontaneous)
   2 [4Fe-4S] iron-sulfur cluster + 2 H+ + Hydrogen peroxide -> 2 [3Fe-4S] damaged iron-sulfur cluster + 2 Fe3+ + 2 H2O  (cytosol)
   Genes: none (spontaneous)

65. Iron-sulfur cluster repair
   [3Fe-4S] damaged iron-sulfur cluster + Fe2+ -> [4Fe-4S] iron-sulfur cluster  (cytosol)
   Genes: ric

66. Iron-sulfur cluster damage (nitrous oxide, spontaneous)
   2 [4Fe-4S] iron-sulfur cluster + 2 H+ + 2 Nitric oxide -> 2 [3Fe-4S] damaged iron-sulfur cluster + 2 Fe3+ + H2O + Nitrous oxide  (cytosol)
   Genes: none (spontaneous)

67. Lipoate synthase
   [4Fe-4S] iron-sulfur cluster + 2 S-Adenosyl-L-methionine + H+ + NAD+ + Octanoate (protein bound) -> [2Fe-2S] iron-sulfur cluster + 2 5'-Deoxyadenosine + 2 Fe2+ + Lipoate (protein bound) + 2 L-Methionine + NADH  (cytosol)
   Genes: lipA

68. Biotin synthase
   [2Fe-2S] iron-sulfur cluster + S-Adenosyl-L-methionine + Dethiobiotin -> [2Fe-1S] desulfurated iron-sulfur cluster + Biotin + 5'-Deoxyadenosine + H+ + L-Methionine  (cytosol)

69. 5'-deoxyadenosine nuclosidase
   5'-Deoxyadenosine + H2O -> 5'-deoxyribose + Adenine  (cytosol)

70. Molybdopterin adenylyltransferase, EC 2.7.7.75
   ATP + H+ + Molybdopterin -> Adenylated molybdopterin + Diphosphate  (cytosol)
   Genes: BPMYX0001_RS20600

71. Bis-molybdenum cofactor synthase
   Molybdenum cofactor + Adenylated molybdopterin -> AMP + Bis-molybdenum cofactor + Cu2+  (cytosol)
   Genes: BPMYX0001_RS08505

72. Bis-molybdopterin guanine dinucleotide synthase (single GDP)
   Bis-molybdenum cofactor + GTP + H+ -> Bis-molybdopterin mono-guanine dinucleotide + Diphosphate  (cytosol)
   Genes: BPMYX0001_RS20595 or (mobB and BPMYX0001_RS20595)

73. Bis-molybdopterin guanine dinucleotide synthase
   Bis-molybdopterin mono-guanine dinucleotide + GTP + H+ -> Bis-molybdopterin guanine dinucleotide + Diphosphate  (cytosol)
   Genes: BPMYX0001_RS20595 or (mobB and BPMYX0001_RS20595)

74. Molybdenum cofactor synthase
   2 H+ + Molybdate + Adenylated molybdopterin -> AMP + Cu2+ + H2O + Molybdenum cofactor  (cytosol)
   Genes: BPMYX0001_RS08505

75. 3,4-Dihydroxy-2-butanone-4-phosphate synthase, EC 4.1.99.12
   D-Ribulose 5-phosphate -> 3,4-dihydroxy-2-butanone 4-phosphate + Formate + H+  (cytosol)
   Genes: BPMYX0001_RS17460

76. GTP cyclohydrolase I, EC 3.5.4.16
   GTP + H2O -> 2-Amino-4-hydroxy-6-(erythro-1,2,3-trihydroxypropyl)dihydropteridine triphosphate + Formate + H+  (cytosol)
   Genes: queF or folE

77. Dihydroneopterin triphosphate pyrophosphatase, EC 3.6.1.67
   2-Amino-4-hydroxy-6-(erythro-1,2,3-trihydroxypropyl)dihydropteridine triphosphate + H2O -> Dihydroneopterin monophosphate + H+ + Diphosphate  (cytosol)
   Genes: mutTA or recQ or BPMYX0001_RS24300 or BPMYX0001_RS28945 or BPMYX0001_RS24095

78. Dihydroneopterin monophosphate dephosphorylase, EC 3.6.1.-
   Dihydroneopterin monophosphate + H2O -> Dihydroneopterin + Phosphate  (cytosol)
   Genes: BPMYX0001_RS01370 or BPMYX0001_RS07550 or recQ or BPMYX0001_RS24095

79. GTP diphosphokinase, EC 2.7.6.5
   ATP + GTP -> AMP + Guanosine 3'-diphosphate 5'-triphosphate + H+  (cytosol)
   Genes: relA or WP_006097519.1 or yjbM

80. Guanosine 3'-diphosphate 5'-triphosphate 3'-diphosphatase, EC 3.1.7.2
   Guanosine 3'-diphosphate 5'-triphosphate + H2O -> GTP + Diphosphate  (cytosol)

81. Hydroxyethylthiazole kinase, EC 2.7.1.50
   4-Methyl-5-(2-hydroxyethyl)-thiazole + ATP -> 4-Methyl-5-(2-phosphoethyl)-thiazole + ADP + H+  (cytosol)
   Genes: WP_033798596.1

82. Hydroxymethylpyrimidine kinase (ATP), EC 2.7.1.49
   4-Amino-5-hydroxymethyl-2-methylpyrimidine + ATP -> 4-Amino-2-methyl-5-phosphomethylpyrimidine + ADP + H+  (cytosol)
   Genes: pdxK or thiD

83. Phosphomethylpyrimidine kinase, EC 2.7.4.7
   4-Amino-2-methyl-5-phosphomethylpyrimidine + ATP -> 2-Methyl-4-amino-5-hydroxymethylpyrimidine diphosphate + ADP  (cytosol)
   Genes: pdxK or thiD

84. 2-Methyl-4-amino-5-hydroxymethylpyrimidine diphosphatase
   2-Methyl-4-amino-5-hydroxymethylpyrimidine diphosphate + H2O -> 4-Amino-2-methyl-5-phosphomethylpyrimidine + H+ + Phosphate  (cytosol)
   Genes: BPMYX0001_RS09055 or BPMYX0001_RS17150 or BPMYX0001_RS03875

85. Isochorismate synthase, EC 5.4.4.2
   Chorismate <-> Isochorismate  (cytosol)
   Genes: dhbC or BPMYX0001_RS20875

86. Isochorismatase, EC 3.3.2.1
   H2O + Isochorismate -> 2,3-Dihydro-2,3-dihydroxybenzoate + Pyruvate  (cytosol)
   Genes: BPMYX0001_RS00035 or BPMYX0001_RS10420

87. 2,3-dihydro-2,3-dihydroxybenzoate dehydrogenase, EC 1.3.1.28
   2,3-Dihydro-2,3-dihydroxybenzoate + NAD+ <-> 2,3-Dihydroxybenzoate + H+ + NADH  (cytosol)
   Genes: BPMYX0001_RS10435

88. 2,3-dihydroxybenzoate adenylate synthase, EC 2.7.7.58
   2,3-Dihydroxybenzoate + ATP + H+ -> (2,3-Dihydroxybenzoyl)adenylate + Diphosphate  (cytosol)
   Genes: BPMYX0001_RS10425

89. Enterochelin synthase
   3 (2,3-Dihydroxybenzoyl)adenylate + 3 L-seryl-AMP -> 6 AMP + Enterochelin + 9 H+  (cytosol)

90. 3-methyl-2-oxobutanoate hydroxymethyltransferase, EC 2.1.2.11
   3-Methyl-2-oxobutanoate + H2O + 5,10-Methylenetetrahydrofolate -> 2-Dehydropantoate + 5,6,7,8-Tetrahydrofolate  (cytosol)
   Genes: panB

91. 2-dehydropantoate 2-reductase, EC 1.1.1.169
   2-Dehydropantoate + H+ + NADPH -> NADP+ + (R)-Pantoate  (cytosol)
   Genes: ilvC or WP_006095782.1 or BPMYX0001_RS08095 or panE

92. NAD diphosphatase, EC 3.6.1.9
   H2O + NAD+ -> AMP + 2 H+ + NMN  (cytosol)
   Genes: ligA or BPMYX0001_RS04720 or BPMYX0001_RS24845 or BPMYX0001_RS15195

93. Nicotinamide-nucleotide adenylyltransferase, EC 2.7.7.18
   ATP + H+ + NMN -> NAD+ + Diphosphate  (cytosol)
   Genes: BPMYX0001_RS18100 or BPMYX0001_RS18215

94. NAD kinase, EC 2.7.1.23
   ATP + NAD+ -> ADP + H+ + NADP+  (cytosol)
   Genes: BPMYX0001_RS05345

95. NAD synthase (nh3), EC 6.3.1.5
   ATP + Deamino-NAD+ + Ammonium -> AMP + H+ + NAD+ + Diphosphate  (cytosol)
   Genes: nadE or mnmA

96. Nicotinamidase, EC 3.5.1.19
   H2O + Nicotinamide -> Nicotinate + Ammonium  (cytosol)
   Genes: BPMYX0001_RS00035 or BPMYX0001_RS06275 or BPMYX0001_RS12970 or BPMYX0001_RS09945

97. Octanoate non-lipoylated apo domain ligase
   ATP + H+ + Octanoate (n-C8:0) -> AMP + Octanoate (protein bound) + Diphosphate  (cytosol)
   Genes: lplA

98. Ribosylnicotinamide kinase, EC 2.7.1.22
   ATP + N Ribosylnicotinamide C11H15N2O5 -> ADP + H+ + NMN  (cytosol)
   Genes: BPMYX0001_RS26125

99. (L-seryl)adenylate synthase
   ATP + H+ + L-Serine <-> Diphosphate + L-seryl-AMP  (cytosol)
   Genes: WP_006096883.1

100. O-succinylbenzoate-CoA synthase, EC 4.2.1.113
   2-Succinyl-6-hydroxy-2,4-cyclohexadiene-1-carboxylate -> H2O + O-Succinylbenzoate  (cytosol)
   Genes: menC

101. O-succinylbenzoate-CoA ligase, EC 6.2.1.26
   ATP + CoA + O-Succinylbenzoate -> AMP + Diphosphate + O-Succinylbenzoyl-CoA  (cytosol)
   Genes: BPMYX0001_RS20895

102. Naphthoate synthase, EC 4.1.3.36
   O-Succinylbenzoyl-CoA -> CoA + 1,4-Dihydroxy-2-naphthoate  (cytosol)
   Genes: menB

103. Hypothetical enyme, EC 3.1.3.74
   H2O + Pyridoxamine 5'-phosphate -> Phosphate + Pyridoxamine  (cytosol)
   Genes: BPMYX0001_RS21530

104. Pyridoxamine kinase, EC 2.7.1.35
   ATP + Pyridoxamine -> ADP + H+ + Pyridoxamine 5'-phosphate  (cytosol)

Subsystem: Cofactor and Prosthetic Group Biosynthesis